One subsystem of 1262943.0 (lanl/friendlyNets), a genome-scale metabolic model of Roseburia sp. CAG:197: 12 reactions and 6 genes.
The model file names no subsystems; reactions are grouped by the subsystem or pathway that their identifiers have in BiGG, VMH, KEGG or MetaCyc, so a group may be only a fragment of its pathway.

1. ATP:pantothenate 4'-phosphotransferase, EC 2.7.1.33
   PAN + ATP -> ADP + H+ + 4-phosphopantothenate  (cytosol)
   Genes: CDA25832.1

2. (R)-4'-Phosphopantothenate:L-cysteine ligase, EC 6.3.2.5
   CTP + L-Cysteine + 4-phosphopantothenate -> (R)-4'-Phosphopantothenoyl-L-cysteine + PPi + CMP + 2 H+  (cytosol)
   Genes: CDA25868.1

3. N-[(R)-4'-Phosphopantothenoyl]-L-cysteine carboxy-lyase, EC 4.1.1.36
   H+ + (R)-4'-Phosphopantothenoyl-L-cysteine -> CO2 + Phosphopantetheine  (cytosol)
   Genes: CDA25868.1

4. ATP:pantetheine-4'-phosphate adenylyltransferase, EC 2.7.7.3
   Phosphopantetheine + ATP -> PPi + Dephospho-CoA  (cytosol)
   Genes: CDA25242.1

5. ATP:dephospho-CoA 3'-phosphotransferase, EC 2.7.1.24
   Dephospho-CoA + ATP -> ADP + CoA + H+  (cytosol)
   Genes: CDA24728.1

6. (R)-4'-Phosphopantothenate:L-cysteine ligase, EC 6.3.2.5, 6.3.2.51
   ATP + L-Cysteine + 4-phosphopantothenate -> PPi + AMP + 2 H+ + (R)-4'-Phosphopantothenoyl-L-cysteine  (cytosol)
   Genes: CDA25868.1

7. ATP:pantothenate 4'-phosphotransferase, EC 2.7.1.33
   N-Pantothenoylcysteine + ATP -> ADP + H+ + (R)-4'-Phosphopantothenoyl-L-cysteine  (cytosol)
   Genes: CDA25832.1

8. ATP:pantothenate 4'-phosphotransferase, EC 2.7.1.33, 2.7.1.34
   Pantetheine + ATP -> ADP + H+ + Phosphopantetheine  (cytosol)
   Genes: CDA25832.1

9. CoA:apo-[acyl-carrier-protein] pantetheinephosphotransferase, EC 2.7.8.-, 2.7.8.7
   CoA + apo-ACP -> Adenosine 3-5-bisphosphate + ACP  (cytosol)

10. 2,3-Dihydroxy-3-methylbutanoate:NADP+ oxidoreductase (isomerizing), EC 1.1.1.86
   NADPH + H+ + ALCTT -> NADP + 2,3-Dihydroxy-isovalerate  (cytosol)

11. 2,3-Dihydroxy-3-methylbutanoate hydro-lyase, EC 4.2.1.9
   2,3-Dihydroxy-isovalerate -> 3-Methyl-2-oxobutanoate + H2O  (cytosol)
   Genes: CDA25450.1

12. 5,10-Methylenetetrahydrofolate:3-methyl-2-oxobutanoate hydroxymethyltransferase, EC 2.1.2.11
   H2O + 3-Methyl-2-oxobutanoate + 5-10-Methylenetetrahydrofolate <-> 2-Dehydropantoate + Tetrahydrofolate  (cytosol)
   Genes: CDA24854.1

Genes: CDA25868.1, CDA25450.1, CDA24728.1, CDA25242.1, CDA25832.1, CDA24854.1

Subsystem: Pantothenate and CoA biosynthesis